Cardiolipin Biosynthesis CL(8:0/10:0/16:0/22:0) (SMP0226302)

Organism: Homo sapiens
Category: Metabolite Pathway / Metabolic

Summary
Cardiolipin (CL) is an important component of the inner mitochondrial membrane where it constitutes about 20% of the total lipid composition. It is essential for the optimal function of numerous enzymes that are involved in mitochondrial energy metabolism (Wikipedia). Cardiolipin biosynthesis occurs mainly in the mitochondria, but there also exists an alternative synthesis route for CDP-diacylglycerol that takes place in the endoplasmic reticulum. This second route may supplement this pathway. All membrane-localized enzymes are coloured dark green in the image. First, dihydroxyacetone phosphate (or glycerone phosphate) from glycolysis is used by the cytosolic enzyme glycerol-3-phosphate dehydrogenase [NAD(+)] to synthesize sn-glycerol 3-phosphate. Second, the mitochondrial outer membrane enzyme glycerol-3-phosphate acyltransferase esterifies an acyl-group to the sn-1 position of sn-glycerol 3-phosphate to form 1-acyl-sn-glycerol 3-phosphate (lysophosphatidic acid or LPA). Third, the enzyme 1-acyl-sn-glycerol-3-phosphate acyltransferase converts LPA into phosphatidic acid (PA or 1,2-diacyl-sn-glycerol 3-phosphate) by esterifying an acyl-group to the sn-2 position of the glycerol backbone. PA is then transferred to the inner mitochondrial membrane to continue cardiolipin synthesis. Fourth, magnesium-dependent phosphatidate cytidylyltransferase catalyzes the conversion of PA into CDP-diacylglycerol. Fifth, CDP-diacylglycerol--glycerol-3-phosphate 3-phosphatidyltransferase synthesizes phosphatidylglycerophosphate (PGP). Sixth, phosphatidylglycerophosphatase and protein-tyrosine phosphatase dephosphorylates PGP to form phosphatidylglycerol (PG). Last, cardiolipin synthase catalyzes the synthesis of cardiolipin by transferring a phosphatidyl group from a second CDP-diacylglycerol to PG. It requires a divalent metal cation cofactor.

Proteins
Glycerol-3-phosphate dehydrogenase [NAD(+)], cytoplasmic (GPD1, P21695); 1-Acyl-sn-glycerol-3-phosphate acyltransferase epsilon (AGPAT5, Q9NUQ2); Phosphatidate cytidylyltransferase 2 (CDS2, O95674); CDP-diacylglycerol--glycerol-3-phosphate 3-phosphatidyltransferase, mitochondrial (PGS1, Q32NB8); Phosphatidylglycerophosphatase and protein-tyrosine phosphatase 1 (PTPMT1, Q8WUK0); Cardiolipin synthase (CRLS1, Q9UJA2); Glycerol-3-phosphate acyltransferase

Genes in the diagram
GPAM

Metabolites
CDP-DG(16:0/22:0); Coenzyme A; Cytidine monophosphate; Cytidine triphosphate; Decanoyl-CoA; Dihydroxyacetone phosphate; Glycerol 3-phosphate; Hydrogen Ion; LysoPA(8:0/0:0); NAD; NADH; Octanoyl-CoA; PA(8:0/10:0); PG(16:0/16:0); Phosphate; Pyrophosphate; Water

Reactions among these elements
1. Dihydroxyacetone phosphate + NADH => Glycerol 3-phosphate + NAD; enzyme: Glycerol-3-phosphate dehydrogenase [NAD(+)], cytoplasmic (GPD1)
2. Octanoyl-CoA + Glycerol 3-phosphate => Coenzyme A + LysoPA(8:0/0:0); enzyme: Glycerol-3-phosphate acyltransferase (GPAM)

References
PMID 16678169, PMID 21173190, PMID 22409430, PMID 16460752, PMID 24549054, PMID 7772607, PMID 14702039, PMID 17974005